A KEGG organism pathway
Organism: Pseudomonas aeruginosa PA38182 (Prokaryotes > Bacteria > other Gammaproteobacteria > Pseudomonas)
Derived from the reference map by orthology, which does not show that the pathway is active here.
Only part of this genome's gene assignments is listed here. (part 3 of 3)

## Further reactions
* O-Phospho-L-serine <=> L-Serine. O-Phospho-L-serine + H2O <=> L-Serine + Orthophosphate (R00582, EC 3.1.3.3). Catalysed by phosphoserine phosphatase: BN889_05503; phosphoserine / homoserine phosphotransferase: thrH (BN889_01882).
* (R)-Lactate <=> Pyruvate. (R)-Lactate + NAD+ <=> Pyruvate + NADH + H+ (R00704, EC 1.1.1.28). Catalysed by D-lactate dehydrogenase: ldhA_1 (BN889_00973), ldhA_2 (BN889_06937).
* Ethanol <=> Acetaldehyde. Ethanol + NADP+ <=> Acetaldehyde + NADPH + H+ (R00746, EC 1.1.1.2). Catalysed by alcohol dehydrogenase (NADP+): BN889_02483.
* Ethanol <=> Acetaldehyde. Ethanol + NAD+ <=> Acetaldehyde + NADH + H+ (R00754, EC 1.1.1.1). Catalysed by S-(hydroxymethyl)glutathione dehydrogenase / alcohol dehydrogenase: adhC_2, adhC-1; alcohol dehydrogenase, propanol-preferring: adhA (BN889_06029).
* D-Fructose 1-phosphate <=> Glycerone phosphate. D-Fructose 1-phosphate <=> Glycerone phosphate + D-Glyceraldehyde (R02568, EC 4.1.2.13). Catalysed by fructose-bisphosphate aldolase, class II: fda.
* beta-D-Glucose <=> beta-D-Glucose 6-phosphate. ATP + beta-D-Glucose <=> ADP + beta-D-Glucose 6-phosphate (R01600, EC 2.7.1.2). Catalysed by glucokinase: glk (BN889_03543).
* alpha-D-Glucose <=> alpha-D-Glucose 6-phosphate. ATP + alpha-D-Glucose <=> ADP + alpha-D-Glucose 6-phosphate (R01786, EC 2.7.1.2). Catalysed by glucokinase: glk.
* D-Glucose 1-phosphate <=> alpha-D-Glucose 6-phosphate (R00959, EC 5.4.2.2). Catalysed by phosphomannomutase / phosphoglucomutase: algC (BN889_05902).
* Butanoyl-CoA <=> Crotonoyl-CoA. Butanoyl-CoA + NAD+ <=> Crotonoyl-CoA + NADH + H+ (R01171, EC 1.3.1.44). Catalysed by enoyl-[acyl-carrier protein] reductase / trans-2-enoyl-CoA reductase (NAD+): BN889_03298.
* Butanoyl-CoA <=> Crotonoyl-CoA. Butanoyl-CoA + FAD <=> FADH2 + Crotonoyl-CoA (R01175, EC 1.3.8.1). Catalysed by butyryl-CoA dehydrogenase: BN889_02785.
* Benzoyl phosphate <=> Benzoate. Benzoyl phosphate + H2O <=> Benzoate + Orthophosphate (R01421, EC 3.6.1.7). Catalysed by acylphosphatase: BN889_01005.
* Pyridoxamine <=> Pyridoxal. Pyridoxamine + H2O + Oxygen <=> Pyridoxal + Ammonia + Hydrogen peroxide (R01710, EC 1.4.3.5). Catalysed by pyridoxamine 5'-phosphate oxidase: pdxH (BN889_01111).
* Pyridoxine <=> Pyridoxal. Pyridoxine + Oxygen <=> Pyridoxal + Hydrogen peroxide (R01711, EC 1.4.3.5). Catalysed by pyridoxamine 5'-phosphate oxidase: pdxH.
* L-Homoserine <=> O-Phospho-L-homoserine. ATP + L-Homoserine <=> ADP + O-Phospho-L-homoserine (R01771, EC 2.7.1.39). Catalysed by phosphoserine / homoserine phosphotransferase: thrH; homoserine kinase type II: thrB (BN889_06105).
* O-Phospho-L-homoserine <=> L-Threonine. O-Phospho-L-homoserine + H2O <=> L-Threonine + Orthophosphate (R01466, EC 4.2.3.1). Catalysed by threonine synthase: thrC (BN889_04130).
* L-Threonine <=> Glycine. L-Threonine <=> Glycine + Acetaldehyde (R00751, EC 4.1.2.48). Catalysed by threonine aldolase: BN889_00942, ltaA (BN889_06012).
* L-Homoserine <=> L-Aspartate 4-semialdehyde. L-Homoserine + NAD+ <=> L-Aspartate 4-semialdehyde + NADH + H+ (R01773, EC 1.1.1.3). Catalysed by homoserine dehydrogenase: BN889_04131.
* L-Homoserine <=> L-Aspartate 4-semialdehyde. L-Homoserine + NADP+ <=> L-Aspartate 4-semialdehyde + NADPH + H+ (R01775, EC 1.1.1.3). Catalysed by homoserine dehydrogenase: BN889_04131.
* L-Homoserine <=> O-Succinyl-L-homoserine. Succinyl-CoA + L-Homoserine <=> CoA + O-Succinyl-L-homoserine (R01777, EC 2.3.1.46). Catalysed by homoserine O-acetyltransferase/O-succinyltransferase: metX (BN889_00456).
* 4-Hydroxyphenylacetate <=> 3,4-Dihydroxyphenylacetate. 4-Hydroxyphenylacetate + Oxygen + NADH + H+ <=> 3,4-Dihydroxyphenylacetate + NAD+ + H2O (R02698, EC 1.14.14.9). Catalysed by 4-hydroxyphenylacetate 3-monooxygenase: hpaB (BN889_04541); flavin reductase (NADH): hpaC (BN889_04542).
* N-Succinyl-LL-2,6-diaminoheptanedioate <=> LL-2,6-Diaminoheptanedioate. N-Succinyl-LL-2,6-diaminoheptanedioate + H2O <=> Succinate + LL-2,6-Diaminoheptanedioate (R02734, EC 3.5.1.18). Catalysed by succinyl-diaminopimelate desuccinylase: dapE (BN889_01241).
* LL-2,6-Diaminoheptanedioate <=> meso-2,6-Diaminoheptanedioate (R02735, EC 5.1.1.7). Catalysed by diaminopimelate epimerase: dapF (BN889_06213).
* meso-2,6-Diaminoheptanedioate <=> L-Lysine. meso-2,6-Diaminoheptanedioate <=> L-Lysine + CO2 (R00451, EC 4.1.1.20). Catalysed by diaminopimelate decarboxylase: lysA (BN889_06212).
* Vanillate <=> 3,4-Dihydroxybenzoate. Vanillate + Oxygen + NADH + H+ <=> 3,4-Dihydroxybenzoate + NAD+ + H2O + Formaldehyde (R05274, EC 1.14.13.82). Catalysed by vanillate monooxygenase: vanA (BN889_03196); vanillate monooxygenase ferredoxin subunit: vanB (BN889_03197).
* L-Fuculose 1-phosphate <=> (S)-Lactaldehyde + Glycerone phosphate. L-Fuculose 1-phosphate <=> Glycerone phosphate + (S)-Lactaldehyde (R02262, EC 4.1.2.17). Catalysed by L-fuculose-phosphate aldolase: BN889_00272.
* D-Fructose <=> D-Fructose 1-phosphate. Protein N(pi)-phospho-L-histidine + D-Fructose <=> Protein histidine + D-Fructose 1-phosphate (R03232, EC 2.7.1.202). Catalysed by fructose PTS system EIIBC or EIIC component: fruA (BN889_03932).
* 2-Carboxy-2,5-dihydro-5-oxofuran-2-acetate <=> 3-Carboxy-cis,cis-muconate (R03307, EC 5.5.1.2). Catalysed by 3-carboxy-cis,cis-muconate cycloisomerase: pcaB (BN889_00278).
* 2-Carboxy-2,5-dihydro-5-oxofuran-2-acetate <=> 2-Oxo-2,3-dihydrofuran-5-acetate. 2-Carboxy-2,5-dihydro-5-oxofuran-2-acetate <=> 2-Oxo-2,3-dihydrofuran-5-acetate + CO2 (R03470, EC 4.1.1.44). Catalysed by 4-carboxymuconolactone decarboxylase: pcaC (BN889_00280), BN889_06171.
* Geranoyl-CoA <=> 3-(4-Methylpent-3-en-1-yl)pent-2-enedioyl-CoA. ATP + Geranoyl-CoA + HCO3- <=> ADP + Orthophosphate + 3-(4-Methylpent-3-en-1-yl)pent-2-enedioyl-CoA (R03494, EC 6.4.1.5). Catalysed by geranyl-CoA carboxylase alpha subunit: atuF (BN889_03229); geranyl-CoA carboxylase beta subunit: atuC (BN889_03226).
* 3-(4-Methylpent-3-en-1-yl)pent-2-enedioyl-CoA <=> 3-Hydroxy-3-(4-methylpent-3-en-1-yl)glutaryl-CoA. 3-Hydroxy-3-(4-methylpent-3-en-1-yl)glutaryl-CoA <=> 3-(4-Methylpent-3-en-1-yl)pent-2-enedioyl-CoA + H2O (R03493, EC 4.2.1.57). Catalysed by isohexenylglutaconyl-CoA hydratase: atuE (BN889_03228).
* 3-Hydroxy-3-(4-methylpent-3-en-1-yl)glutaryl-CoA <=> 7-Methyl-3-oxo-6-octenoyl-CoA. 3-Hydroxy-3-(4-methylpent-3-en-1-yl)glutaryl-CoA <=> 7-Methyl-3-oxo-6-octenoyl-CoA + Acetate (R08090, EC 4.1.3.4). Catalysed by hydroxymethylglutaryl-CoA lyase: liuE (BN889_02189).
* 7-Methyl-3-oxo-6-octenoyl-CoA <=> 5-Methylhex-4-enoyl-CoA + Acetyl-CoA. 7-Methyl-3-oxo-6-octenoyl-CoA + CoA <=> 5-Methylhex-4-enoyl-CoA + Acetyl-CoA (R08091, EC 2.3.1.16). Catalysed by acetyl-CoA acyltransferase: BN889_03284, fadA, BN889_03835.
* (2E)-5-Methylhexa-2,4-dienoyl-CoA <=> 3-Hydroxy-5-methylhex-4-enoyl-CoA. (2E)-5-Methylhexa-2,4-dienoyl-CoA + H2O <=> 3-Hydroxy-5-methylhex-4-enoyl-CoA (R08093, EC 4.2.1.17). Catalysed by enoyl-CoA hydratase: BN889_01743, BN889_03975; 3-hydroxyacyl-CoA dehydrogenase / enoyl-CoA hydratase / 3-hydroxybutyryl-CoA epimerase: BN889_01861; 3-hydroxyacyl-CoA dehydrogenase / enoyl-CoA hydratase / 3-hydroxybutyryl-CoA epimerase / enoyl-CoA isomerase: fadB_1.
* 3-Hydroxy-5-methylhex-4-enoyl-CoA <=> 5-Methyl-3-oxo-4-hexenoyl-CoA. 3-Hydroxy-5-methylhex-4-enoyl-CoA + NAD+ <=> 5-Methyl-3-oxo-4-hexenoyl-CoA + NADH + H+ (R08094, EC 1.1.1.35). Catalysed by 3-hydroxyacyl-CoA dehydrogenase / enoyl-CoA hydratase / 3-hydroxybutyryl-CoA epimerase: BN889_01861; 3-hydroxyacyl-CoA dehydrogenase / enoyl-CoA hydratase / 3-hydroxybutyryl-CoA epimerase / enoyl-CoA isomerase: fadB_1.
* 5-Methyl-3-oxo-4-hexenoyl-CoA <=> 3-Methylcrotonyl-CoA. 5-Methyl-3-oxo-4-hexenoyl-CoA + CoA <=> 3-Methylcrotonyl-CoA + Acetyl-CoA (R08095, EC 2.3.1.16). Catalysed by acetyl-CoA acyltransferase: BN889_03284, fadA, BN889_03835.
* 4-Hydroxyphenylglyoxylate <=> 4-Hydroxybenzaldehyde. 4-Hydroxyphenylglyoxylate <=> 4-Hydroxybenzaldehyde + CO2 (R02672, EC 4.1.1.7). Catalysed by benzoylformate decarboxylase: mdlC (BN889_03193).
* 2-Aminoethylphosphonate <=> Phosphonoacetaldehyde. 2-Aminoethylphosphonate + Pyruvate <=> Phosphonoacetaldehyde + L-Alanine (R04152, EC 2.6.1.37). Catalysed by 2-aminoethylphosphonate-pyruvate transaminase: phnW (BN889_01412).
* O-Phospho-L-serine <=> 3-Phosphonooxypyruvate. O-Phospho-L-serine + 2-Oxoglutarate <=> 3-Phosphonooxypyruvate + L-Glutamate (R04173, EC 2.6.1.52). Catalysed by phosphoserine aminotransferase: serC (BN889_03517).
* 2,3,4,5-Tetrahydrodipicolinate <=> (2S,4S)-4-Hydroxy-2,3,4,5-tetrahydrodipicolinate. 2,3,4,5-Tetrahydrodipicolinate + NAD+ + H2O <=> (2S,4S)-4-Hydroxy-2,3,4,5-tetrahydrodipicolinate + NADH + H+ (R04198, EC 1.17.1.8). Catalysed by 4-hydroxy-tetrahydrodipicolinate reductase: dapB (BN889_05299).
* 2,3,4,5-Tetrahydrodipicolinate <=> (2S,4S)-4-Hydroxy-2,3,4,5-tetrahydrodipicolinate. 2,3,4,5-Tetrahydrodipicolinate + NADP+ + H2O <=> (2S,4S)-4-Hydroxy-2,3,4,5-tetrahydrodipicolinate + NADPH + H+ (R04199, EC 1.17.1.8). Catalysed by 4-hydroxy-tetrahydrodipicolinate reductase: dapB.
* 3-Chloro-cis,cis-muconate <=> Protoanemonin. 3-Chloro-cis,cis-muconate <=> Protoanemonin + Hydrochloric acid + CO2 (R05390, EC 5.5.1.1). Catalysed by muconate cycloisomerase: catB.
* Protoanemonin <=> cis-Acetylacrylate. Protoanemonin + H2O <=> cis-Acetylacrylate (R05510, EC 3.1.1.45). Catalysed by carboxymethylenebutenolidase: BN889_02956.
* 2,3,4,5-Tetrahydrodipicolinate <=> N-Succinyl-2-L-amino-6-oxoheptanedioate. Succinyl-CoA + 2,3,4,5-Tetrahydrodipicolinate + H2O <=> CoA + N-Succinyl-2-L-amino-6-oxoheptanedioate (R04365, EC 2.3.1.117). Catalysed by 2,3,4,5-tetrahydropyridine-2,6-dicarboxylate N-succinyltransferase: dapD (BN889_04057).
* N-Succinyl-LL-2,6-diaminoheptanedioate <=> N-Succinyl-2-L-amino-6-oxoheptanedioate. N-Succinyl-LL-2,6-diaminoheptanedioate + 2-Oxoglutarate <=> N-Succinyl-2-L-amino-6-oxoheptanedioate + L-Glutamate (R04475, EC 2.6.1.17). Catalysed by acetylornithine/N-succinyldiaminopimelate aminotransferase: BN889_00612; N-succinyldiaminopimelate aminotransferase: BN889_04050.
* cis-4-Carboxymethylenebut-2-en-4-olide <=> 2-Maleylacetate. cis-4-Carboxymethylenebut-2-en-4-olide + H2O <=> 2-Maleylacetate (R03893, EC 3.1.1.45). Catalysed by carboxymethylenebutenolidase: BN889_02956.
* Ethanol <=> Acetaldehyde. Ethanol + 2 Ferricytochrome c <=> 2 Ferrocytochrome c + Acetaldehyde + 2 H+ (R05198, EC 1.1.2.8). Catalysed by alcohol dehydrogenase (cytochrome c): exaA (BN889_02154).
* 2-Chloroethanol <=> Chloroacetaldehyde. 2-Chloroethanol + 2 Ferricytochrome c <=> Chloroacetaldehyde + 2 Ferrocytochrome c + 2 H+ (R05285, EC 1.1.2.8). Catalysed by alcohol dehydrogenase (cytochrome c): exaA.
* Chloroacetaldehyde <=> Chloroacetic acid. Chloroacetaldehyde + NAD+ + H2O <=> Chloroacetic acid + NADH + H+ (R05286, EC 1.2.1.3). Catalysed by aldehyde dehydrogenase (NAD+): BN889_03191.
* Chloroacetic acid <=> Glycolate. Chloroacetic acid + H2O <=> Glycolate + Hydrochloric acid (R05287, EC 3.8.1.2, 3.8.1.3). Catalysed by 2-haloacid dehalogenase: BN889_00841; haloacetate dehalogenase: BN889_02282.
* 4-Methylmuconolactone <=> 3-Methyl-cis,cis-hexadienedioate (R05300, EC 5.5.1.1). Catalysed by muconate cycloisomerase: catB.
* trans-3-Chloro-2-propene-1-ol <=> trans-3-Chloroallyl aldehyde. trans-3-Chloro-2-propene-1-ol + NAD+ <=> trans-3-Chloroallyl aldehyde + NADH + H+ (R05233, EC 1.1.1.1). Catalysed by S-(hydroxymethyl)glutathione dehydrogenase / alcohol dehydrogenase: adhC_2, adhC-1; alcohol dehydrogenase, propanol-preferring: adhA.
* trans-3-Chloroallyl aldehyde <=> trans-3-Chloroacrylic acid. trans-3-Chloroallyl aldehyde + H2O <=> trans-3-Chloroacrylic acid + 2 H+ (R05237, EC 1.2.1.3). Catalysed by aldehyde dehydrogenase (NAD+): BN889_03191.
* cis-3-Chloro-2-propene-1-ol <=> cis-3-Chloroallyl aldehyde. cis-3-Chloro-2-propene-1-ol + NAD+ <=> cis-3-Chloroallyl aldehyde + NADH + H+ (R05234, EC 1.1.1.1). Catalysed by S-(hydroxymethyl)glutathione dehydrogenase / alcohol dehydrogenase: adhC_2, adhC-1; alcohol dehydrogenase, propanol-preferring: adhA.
* cis-3-Chloroallyl aldehyde <=> cis-3-Chloroacrylic acid. cis-3-Chloroallyl aldehyde + H2O <=> cis-3-Chloroacrylic acid + 2 H+ (R05238, EC 1.2.1.3). Catalysed by aldehyde dehydrogenase (NAD+): BN889_03191.
* Phenylacetaldehyde <=> Phenylacetic acid. Phenylacetaldehyde + NAD+ + H2O <=> Phenylacetic acid + NADH + H+ (R02536, EC 1.2.1.39). Catalysed by phenylacetaldehyde dehydrogenase: BN889_04522.
* Benzoylacetyl-CoA <=> Benzoyl-CoA. Benzoylacetyl-CoA + CoA <=> Benzoyl-CoA + Acetyl-CoA (R05506, EC 2.3.1.16). Catalysed by acetyl-CoA acyltransferase: BN889_03284, fadA, BN889_03835.
* 4-Chlorocatechol <=> 3-Chloro-cis,cis-muconate. 4-Chlorocatechol + Oxygen <=> 3-Chloro-cis,cis-muconate (R04258, EC 1.13.11.1). Catalysed by catechol 1,2-dioxygenase: catA.
* cis-2-Chloro-4-carboxymethylenebut-2-en-1,4-olide <=> 2-Chloromaleylacetate. cis-2-Chloro-4-carboxymethylenebut-2-en-1,4-olide + H2O <=> 2-Chloromaleylacetate (R05511, EC 3.1.1.45). Catalysed by carboxymethylenebutenolidase: BN889_02956.
* trans-4-Carboxymethylenebut-2-en-4-olide <=> 2-Maleylacetate. trans-4-Carboxymethylenebut-2-en-4-olide + H2O <=> 2-Maleylacetate (R06838, EC 3.1.1.45). Catalysed by carboxymethylenebutenolidase: BN889_02956.
* 2,5-Dichloro-carboxymethylenebut-2-en-4-olide <=> 2,5-Dichloro-4-oxohex-2-enedioate. 2,5-Dichloro-carboxymethylenebut-2-en-4-olide + H2O <=> 2,5-Dichloro-4-oxohex-2-enedioate (R06835, EC 3.1.1.45). Catalysed by carboxymethylenebutenolidase: BN889_02956.
* 4-Hydroxyphenacyl alcohol <=> 4-Hydroxybenzoate. 4-Hydroxyphenacyl alcohol + Oxygen <=> 4-Hydroxybenzoate + Formate (R01305, EC 1.13.11.41). Catalysed by 2,4'-dihydroxyacetophenone dioxygenase: BN889_04548.
* 1-Hydroxymethylnaphthalene <=> 1-Naphthaldehyde. 1-Hydroxymethylnaphthalene + NAD+ <=> 1-Naphthaldehyde + NADH + H+ (R06917, EC 1.1.1.1). Catalysed by S-(hydroxymethyl)glutathione dehydrogenase / alcohol dehydrogenase: adhC_2, adhC-1; alcohol dehydrogenase, propanol-preferring: adhA.
* (2-Naphthyl)methanol <=> 2-Naphthaldehyde. (2-Naphthyl)methanol + NAD+ <=> 2-Naphthaldehyde + NADH + H+ (R06927, EC 1.1.1.1). Catalysed by S-(hydroxymethyl)glutathione dehydrogenase / alcohol dehydrogenase: adhC_2, adhC-1; alcohol dehydrogenase, propanol-preferring: adhA.
* 2-Phenylacetamide <=> Phenylacetic acid. 2-Phenylacetamide + H2O <=> Phenylacetic acid + Ammonia (R02540, EC 3.5.1.4). Catalysed by amidase: amiE, BN889_04629, BN889_04830, BN889_06401.
* alpha-Oxo-benzeneacetic acid <=> Benzaldehyde. alpha-Oxo-benzeneacetic acid <=> Benzaldehyde + CO2 (R01764, EC 4.1.1.7). Catalysed by benzoylformate decarboxylase: mdlC.
* Benzamide <=> Benzoate. Benzamide + H2O <=> Benzoate + Ammonia (R05590, EC 3.5.1.4). Catalysed by amidase: amiE, BN889_04629, BN889_04830, BN889_06401.
* Trinitrotoluene <=> 4-Hydroxylamino-2,6-dinitrotoluene. Trinitrotoluene + 2 NADPH + 2 H+ <=> 4-Hydroxylamino-2,6-dinitrotoluene + 2 NADP+ + H2O (R08014, EC 1.-.-.-). Catalysed by N-ethylmaleimide reductase: morB (BN889_03275), BN889_06856.
* Trinitrotoluene <=> 4-Hydroxylamino-2,6-dinitrotoluene. Trinitrotoluene + 2 NADH + 2 H+ <=> 4-Hydroxylamino-2,6-dinitrotoluene + 2 NAD+ + H2O (R08017, EC 1.-.-.-). Catalysed by N-ethylmaleimide reductase: morB, BN889_06856.
* Trinitrotoluene <=> 2-Hydroxylamino-4,6-dinitrotoluene. Trinitrotoluene + 2 NADH + 2 H+ <=> 2-Hydroxylamino-4,6-dinitrotoluene + 2 NAD+ + H2O (R08042, EC 1.-.-.-). Catalysed by N-ethylmaleimide reductase: morB, BN889_06856.
* Links (R)-(+)-Citronellal and Citronellate. (R)-(+)-Citronellal + NAD+ + H2O <=> Citronellate + NADH + H+ (R08087, EC 1.2.1.-). Catalysed by citronellol/citronellal dehydrogenase: atuB (BN889_03225); citronellol/citronellal dehydrogenase: atuG (BN889_03230).
* Citronellate <=> Citronellyl-CoA. Citronellate + CoA + ATP <=> Citronellyl-CoA + AMP + Diphosphate (R08088, EC 6.2.1.-). Catalysed by citronellyl-CoA synthetase: atuH (BN889_03231).
* Citronellyl-CoA <=> Geranoyl-CoA. Citronellyl-CoA + Acceptor <=> Geranoyl-CoA + Reduced acceptor (R08089, EC 1.3.99.-). Catalysed by citronellyl-CoA dehydrogenase: atuD (BN889_03227).
* Links (S)-(-)-Citronellal and Citronellate. (S)-(-)-Citronellal + NAD+ + H2O <=> Citronellate + NADH + H+ (R08096, EC 1.2.1.-). Catalysed by citronellol/citronellal dehydrogenase: atuB; citronellol/citronellal dehydrogenase: atuG.
* 2-Fluorobenzoate <=> 2-Fluorocyclohexadiene-cis,cis-1,2-diol-1-carboxylate. 2-Fluorobenzoate + NADH + H+ + Oxygen <=> 2-Fluorocyclohexadiene-cis,cis-1,2-diol-1-carboxylate + NAD+ (R08100, EC 1.14.12.10). Catalysed by benzoate/toluate 1,2-dioxygenase subunit alpha: xylX; benzoate/toluate 1,2-dioxygenase subunit beta: xylY; benzoate/toluate 1,2-dioxygenase reductase component: xylZ.
* 2-Fluorobenzoate <=> 6-Fluorocyclohexadiene-cis,cis-1,2-diol-1-carboxylate. 2-Fluorobenzoate + NADH + H+ + Oxygen <=> 6-Fluorocyclohexadiene-cis,cis-1,2-diol-1-carboxylate + NAD+ (R08101, EC 1.14.12.10). Catalysed by benzoate/toluate 1,2-dioxygenase subunit alpha: xylX; benzoate/toluate 1,2-dioxygenase subunit beta: xylY; benzoate/toluate 1,2-dioxygenase reductase component: xylZ.
* 3-Fluorocatechol <=> 2-Fluoro-cis,cis-muconate. 3-Fluorocatechol + Oxygen <=> 2-Fluoro-cis,cis-muconate (R08114, EC 1.13.11.1). Catalysed by catechol 1,2-dioxygenase: catA.
* 5-Fluoromuconolactone <=> 2-Maleylacetate. 5-Fluoromuconolactone + H2O <=> 2-Maleylacetate + Hydrofluoric acid (R08120, EC 3.1.1.45). Catalysed by carboxymethylenebutenolidase: BN889_02956.
* 4-Fluorocatechol <=> 3-Fluoro-cis,cis-muconate. 4-Fluorocatechol + Oxygen <=> 3-Fluoro-cis,cis-muconate (R08115, EC 1.13.11.1). Catalysed by catechol 1,2-dioxygenase: catA.
* 3-Fluoro-cis,cis-muconate <=> 4-Fluoromuconolactone (R08116, EC 5.5.1.1). Catalysed by muconate cycloisomerase: catB.
* 4-Fluoromuconolactone <=> 2-Maleylacetate. 4-Fluoromuconolactone + H2O <=> 2-Maleylacetate + Hydrofluoric acid (R08121, EC 3.1.1.45). Catalysed by carboxymethylenebutenolidase: BN889_02956.
* 3-Fluorobenzoate <=> 3-Fluorocyclohexadiene-cis,cis-1,2-diol-1-carboxylate. 3-Fluorobenzoate + NADH + Oxygen + H+ <=> 3-Fluorocyclohexadiene-cis,cis-1,2-diol-1-carboxylate + NAD+ (R08108, EC 1.14.12.10). Catalysed by benzoate/toluate 1,2-dioxygenase subunit alpha: xylX; benzoate/toluate 1,2-dioxygenase subunit beta: xylY; benzoate/toluate 1,2-dioxygenase reductase component: xylZ.
* 3-Fluorocyclohexadiene-cis,cis-1,2-diol-1-carboxylate <=> 3-Fluorocatechol. 3-Fluorocyclohexadiene-cis,cis-1,2-diol-1-carboxylate + NAD+ <=> 3-Fluorocatechol + NADH + CO2 + H+ (R08111, EC 1.3.1.25). Catalysed by dihydroxycyclohexadiene carboxylate dehydrogenase: benD.
* 3-Fluorobenzoate <=> 5-Fluorocyclohexadiene-cis,cis-1,2-diol-1-carboxylate. 3-Fluorobenzoate + NADH + H+ + Oxygen <=> 5-Fluorocyclohexadiene-cis,cis-1,2-diol-1-carboxylate + NAD+ (R08109, EC 1.14.12.10). Catalysed by benzoate/toluate 1,2-dioxygenase subunit alpha: xylX; benzoate/toluate 1,2-dioxygenase subunit beta: xylY; benzoate/toluate 1,2-dioxygenase reductase component: xylZ.
* 5-Fluorocyclohexadiene-cis,cis-1,2-diol-1-carboxylate <=> 4-Fluorocatechol. 5-Fluorocyclohexadiene-cis,cis-1,2-diol-1-carboxylate + NAD+ <=> 4-Fluorocatechol + NADH + CO2 + H+ (R08112, EC 1.3.1.25). Catalysed by dihydroxycyclohexadiene carboxylate dehydrogenase: benD.
* 4-Fluorobenzoate <=> 4-Fluorocyclohexadiene-cis,cis-1,2-diol-1-carboxylate. 4-Fluorobenzoate + NADH + H+ + Oxygen <=> 4-Fluorocyclohexadiene-cis,cis-1,2-diol-1-carboxylate + NAD+ (R08110, EC 1.14.12.10). Catalysed by benzoate/toluate 1,2-dioxygenase subunit alpha: xylX; benzoate/toluate 1,2-dioxygenase subunit beta: xylY; benzoate/toluate 1,2-dioxygenase reductase component: xylZ.
* 4-Fluorocyclohexadiene-cis,cis-1,2-diol-1-carboxylate <=> 4-Fluorocatechol. 4-Fluorocyclohexadiene-cis,cis-1,2-diol-1-carboxylate + NAD+ <=> 4-Fluorocatechol + NADH + CO2 + H+ (R08113, EC 1.3.1.25). Catalysed by dihydroxycyclohexadiene carboxylate dehydrogenase: benD.
* Tetrachlorocatechol <=> Tetrachloro-cis,cis-muconate. Tetrachlorocatechol + Oxygen <=> Tetrachloro-cis,cis-muconate (R09134, EC 1.13.11.1). Catalysed by catechol 1,2-dioxygenase: catA.
* 2,3,5-Trichlorodienelactone <=> 2,3,5-Trichloromaleylacetate. 2,3,5-Trichlorodienelactone + H2O <=> 2,3,5-Trichloromaleylacetate (R09136, EC 3.1.1.45). Catalysed by carboxymethylenebutenolidase: BN889_02956.
* 3-Chloro-2-methyldienelactone <=> 3-Chloro-2-methylmaleylacetate. 3-Chloro-2-methyldienelactone + H2O <=> 3-Chloro-2-methylmaleylacetate (R09220, EC 3.1.1.45). Catalysed by carboxymethylenebutenolidase: BN889_02956.
* 2-Chloro-5-methyl-cis-dienelactone <=> 2-Chloro-5-methylmaleylacetate. 2-Chloro-5-methyl-cis-dienelactone + H2O <=> 2-Chloro-5-methylmaleylacetate (R09222, EC 3.1.1.45). Catalysed by carboxymethylenebutenolidase: BN889_02956.
* Ethanol <=> Acetaldehyde. Ethanol + Ubiquinone <=> Acetaldehyde + Ubiquinol (R09479, EC 1.1.5.5). Catalysed by alcohol dehydrogenase (quinone), cytochrome c subunit: BN889_02474.
* (R)-Lactate <=> Methylglyoxal. (R)-Lactate <=> Methylglyoxal + H2O (R09796, EC 4.2.1.130). Catalysed by D-lactate dehydratase / protein deglycase: BN889_01209.
* Links beta-Citronellol and (R)-(+)-Citronellal. beta-Citronellol + NAD+ <=> (R)-(+)-Citronellal + NADH + H+ (R10125, EC 1.1.1.-). Catalysed by citronellol/citronellal dehydrogenase: atuB; citronellol/citronellal dehydrogenase: atuG.
* Links (-)-Citronellol and (S)-(-)-Citronellal. (-)-Citronellol + NAD+ <=> (S)-(-)-Citronellal + NADH + H+ (R10126, EC 1.1.1.-). Catalysed by citronellol/citronellal dehydrogenase: atuB; citronellol/citronellal dehydrogenase: atuG.
* Methanesulfonic acid <=> Sulfite. Methanesulfonic acid + Reduced FMN + Oxygen <=> FMN + Sulfite + H2O + Formaldehyde (R10206, EC 1.14.14.34, 1.14.14.5). Catalysed by FMN reductase: msuE (BN889_02581), BN889_03827; alkanesulfonate monooxygenase: msuD (BN889_02580), BN889_02863, BN889_02865, ssuD (BN889_03825).
* 3,24-Dioxocholest-4-en-26-oyl-CoA <=> 3-Oxochol-4-en-24-oyl-CoA. 3,24-Dioxocholest-4-en-26-oyl-CoA + CoA <=> 3-Oxochol-4-en-24-oyl-CoA + Propanoyl-CoA (R13467, EC 2.3.1.16). Catalysed by acetyl-CoA acyltransferase: BN889_03284, fadA, BN889_03835.
* 3,22-Dioxochol-4-en-24-oyl-CoA <=> 3-Oxopregnene-20-carboxyl-CoA. 3,22-Dioxochol-4-en-24-oyl-CoA + CoA <=> 3-Oxopregnene-20-carboxyl-CoA + Acetyl-CoA (R13471, EC 2.3.1.16). Catalysed by acetyl-CoA acyltransferase: BN889_03284, fadA, BN889_03835.
* 3-[(3aS,4S,5R,7aS)-5-Hydroxy-7a-methyl-1-oxooctahydro-1H-inden-4-yl]-3-oxopropanoyl-CoA <=> (3aS,4S,5R,7aS)-5-Hydroxy-7a-methyl-1-oxooctahydro-1H-indene-4-carboxyl-CoA + Acetyl-CoA. 3-[(3aS,4S,5R,7aS)-5-Hydroxy-7a-methyl-1-oxooctahydro-1H-inden-4-yl]-3-oxopropanoyl-CoA + CoA <=> (3aS,4S,5R,7aS)-5-Hydroxy-7a-methyl-1-oxooctahydro-1H-indene-4-carboxyl-CoA + Acetyl-CoA (R13479, EC 2.3.1.16). Catalysed by acetyl-CoA acyltransferase: BN889_03284, fadA, BN889_03835.
* 9-Carboxy-6-methyl-3,7-dioxononanoyl-CoA <=> 7-Carboxy-4-methyl-5-oxoheptanoyl-CoA. 9-Carboxy-6-methyl-3,7-dioxononanoyl-CoA + CoA <=> 7-Carboxy-4-methyl-5-oxoheptanoyl-CoA + Acetyl-CoA (R13483, EC 2.3.1.16). Catalysed by acetyl-CoA acyltransferase: BN889_03284, fadA, BN889_03835.
* Guanidine <=> Carboxyguanidine. ATP + Guanidine + HCO3- <=> ADP + Orthophosphate + Carboxyguanidine (R13626, EC 6.3.4.26). Catalysed by urea/guanidine carboxylase: BN889_00573.

## Other genes on the map
* BN889_01268: L-carnitine dehydratase/bile acid-inducible protein F [K01796; EC 5.1.99.4]
* fdx (BN889_04236): ferredoxin, 2Fe-2S [K04755]
* BN889_04388: putative Coenzyme F420-dependent N5,N10-methylene tetrahydromethanopterin reductase [K17228; EC 1.14.14.35]

This pathway is Microbial metabolism in diverse environments - Pseudomonas aeruginosa PA38182.
KEGG pathway paeu01120

## Modules complete in this genome
* Pentose phosphate pathway, non-oxidative phase, fructose-6P => ribose-5P (M00007)
* Entner-Doudoroff pathway, glucose-6P => glyceraldehyde-3P + pyruvate (M00008)
* Assimilatory sulfate reduction, sulfate => H2S (M00176)
* Denitrification, nitrate => nitrogen (M00529)
* Homoprotocatechuate degradation, homoprotocatechuate => 2-oxohept-3-enedioate (M00533)
* Benzoate degradation, benzoate => catechol / methylbenzoate => methylcatechol (M00551)
* Anthranilate degradation, anthranilate => catechol (M00637)
* Catechol ortho-cleavage, catechol => 3-oxoadipate (M00568)
* Phosphate acetyltransferase-acetate kinase pathway, acetyl-CoA => acetate (M00579)
* Methylcitrate cycle (M00982)

## Related pathways
* Glycolysis / Gluconeogenesis; Citrate cycle (TCA cycle); Pentose phosphate pathway; Fructose and mannose metabolism; Ascorbate and aldarate metabolism; Purine metabolism; Glycine, serine and threonine metabolism; Lysine biosynthesis; Lysine degradation; Tyrosine metabolism; Phenylalanine metabolism; Chlorocyclohexane and chlorobenzene degradation; Benzoate degradation; Fluorobenzoate degradation; Phosphonate and phosphinate metabolism; Inositol phosphate metabolism; Pyruvate metabolism; Xylene degradation; Toluene degradation; Chloroalkane and chloroalkene degradation; Naphthalene degradation; Aminobenzoate degradation; Glyoxylate and dicarboxylate metabolism; Nitrotoluene degradation; Styrene degradation; Methane metabolism; Carbon fixation by Calvin cycle; Other carbon fixation pathways; Vitamin B6 metabolism; Nicotinate and nicotinamide metabolism; Atrazine degradation; Pinene, camphor and geraniol degradation; Nitrogen metabolism; Sulfur metabolism; Caprolactam degradation
